Shewanella_woodyi_ATCC_51908_SEED_model (yw595/SEED): Serine Biosynthesis
Organism: Shewanella woodyi ATCC 51908
3 reactions and 5 genes.

- NAD + 3-Phosphoglycerate <-> NADH + H+ + 3-Phosphonooxypyruvate in the cytosol. 3-Phospho-D-glycerate:NAD+ 2-oxidoreductase (EC 1.1.1.95), encoded by (peg.1012) or (peg.3839) or (peg.4133).
- 2-Oxoglutarate + phosphoserine <-> L-Glutamate + 3-Phosphonooxypyruvate in the cytosol. 3-Phosphoserine:2-oxoglutarate aminotransferase (EC 2.6.1.52), encoded by peg.2281.
- H2O + phosphoserine -> Phosphate + L-Serine + H+ in the cytosol. L-O-Phosphoserine phosphohydrolase (EC 3.1.3.3), encoded by peg.3501.

Genes: peg.1012, peg.3839, peg.4133, peg.2281, peg.3501